Gut microbiome atlas model msp_0789: Nicotinate and nicotinamide metabolism
Organism: Prevotella sp. CAG:1185 (metagenomic species pangenome msp_0789)
18 reactions.
The model file names no subsystems; reactions are grouped by the subsystem or pathway that their identifiers have in BiGG, VMH, KEGG or MetaCyc, so a group may be only a fragment of its pathway.

- H2O + NAD → AMP + Nicotinamide ribonucleotide in the cytosol. NAD+ phosphohydrolase (EC 3.6.1.22, 3.6.1.9), no gene assigned.
- ATP + Nicotinamide ribonucleotide ⇌ NAD + PPi in the cytosol. ATP:nicotinamide-nucleotide adenylyltransferase (EC 2.7.7.1, 2.7.7.18), no gene assigned.
- H2O + Nicotinamide ribonucleotide → NH3 + Nicotinate ribonucleotide in the cytosol. Nicotinamide-D-ribonucleotide amidohydrolase (EC 3.5.1.42), no gene assigned.
- ATP + Nicotinate ribonucleotide ⇌ PPi + Deamido-NAD in the cytosol. ATP:nicotinamide-nucleotide adenylyltransferase (EC 2.7.7.1, 2.7.7.18), no gene assigned.
- ATP + NH3 + Deamido-NAD → NAD + PPi + AMP in the cytosol. Deamino-NAD+:ammonia ligase (AMP-forming) (EC 6.3.1.5), no gene assigned.
- H2O + ATP + L-Glutamine + Deamido-NAD → NAD + PPi + AMP + L-Glutamate in the cytosol. Deamido-NAD+:L-glutamine amido-ligase (AMP-forming) (EC 6.3.5.1), no gene assigned.
- H2O + Deamido-NAD → AMP + Nicotinate ribonucleotide in the cytosol. Deamino-NAD+ nucleotidohydrolase (EC 3.6.1.9, 3.6.1.22), no gene assigned.
- H2O + Nicotinate ribonucleotide → Phosphate + H+ + Nicotinate D-ribonucleoside in the cytosol. Nicotinate D-ribonucleotide phosphohydrolase (EC 3.1.3.5), no gene assigned.
- Phosphate + Nicotinate D-ribonucleoside ⇌ Niacin + Ribose 1-phosphate in the cytosol. Nicotinate D-ribonucleoside:orthophosphate ribosyltransferase (EC 2.4.2.1), no gene assigned.
- Phosphate + N-Ribosylnicotinamide ⇌ Nicotinamide + Ribose 1-phosphate in the cytosol. N-Ribosylnicotinamide:orthophosphate ribosyltransferase (EC 2.4.2.1), no gene assigned.
- H2O + Nicotinamide → NH3 + Niacin in the cytosol. Nicotinamide amidohydrolase (EC 3.5.1.19), no gene assigned.
- CO2 + PPi + Nicotinate ribonucleotide ⇌ 2 H+ + PRPP + Quinolinate in the cytosol. Nicotinate-nucleotide:pyrophosphate phosphoribosyltransferase (EC 2.4.2.19), no gene assigned.
- H2O + Nicotinamide ribonucleotide → Phosphate + H+ + N-Ribosylnicotinamide in the cytosol. Nicotinamide ribonucleotide phosphohydrolase (EC 3.1.3.5), no gene assigned.
- H2O + N-Ribosylnicotinamide → H+ + D-Ribose + Nicotinamide in the cytosol. N-Ribosylnicotinamide ribohydrolase (EC 3.2.2.1), no gene assigned.
- ATP + NAD → NADP + ADP in the cytosol. ATP:NAD+ 2'-phosphotransferase (EC 2.7.1.23), no gene assigned.
- O2 + L-Aspartate → H2O2 + H+ + Iminoaspartate in the cytosol. L-aspartate oxidase (EC 1.4.3.16), no gene assigned.
- Glycerone-phosphate + Iminoaspartate → 2 H2O + Phosphate + H+ + Quinolinate in the cytosol. quinolinate synthase (EC 2.5.1.72), no gene assigned.
- 2,3-Dimethylmalate ⇌ H2O + Dimethylmaleic acid in the cytosol. 2,3-Dimethylmalate hydro-lyase (EC 4.2.1.85), no gene assigned.